Tyrosine metabolism in Bacillus cereus HuA2 3
Subsystem of AGORA2 Bacillus cereus HuA2 3, a genome-scale metabolic model of Bacillus cereus HuA2 3, version 2.01. It holds 10 reactions and 40 genes.

reaction | equation | compartment | EC | gene rule | PMID
3, 4-Dihydroxyphenylethyleneglycol:NAD+ Oxidoreductase | 3,4-Dihydroxymandelaldehyde + proton + Nicotinamide adenine dinucleotide - reduced <-> 3,4-Dihydroxyphenylethyleneglycol + Nicotinamide adenine dinucleotide | cytosol | 1.1.1.1 | WP_001158487.1 or IG5_RS17245 or WP_000645240.1 or WP_016091118.1 or IG5_RS25975 or WP_001215030.1 or IG5_RS15375 | -
Gentisate:oxygen 1,2-oxidoreductase (decyclizing) | 2,5-dihydroxybenzoate + O2 <-> proton + Maleylpyruvate | cytosol | - | IG5_RS19100 or WP_016091156.1 | -
3-Maleylpyruvate cis-trans-isomerase | Maleylpyruvate <-> 3-Fumarylpyruvate | cytosol | - | WP_000710079.1 or WP_001214219.1 or WP_000727478.1 | -
prephenate dehydrogenase | Nicotinamide adenine dinucleotide + Prephenate -> 3-(4-hydroxyphenyl)pyruvate + Carbon dioxide + Nicotinamide adenine dinucleotide - reduced | cytosol | 1.3.1.12 | 1053202.3.3793_15.peg | -
4-Hydroxyphenylpyruvate:Oxygen Oxidoreductase | 3-(4-hydroxyphenyl)pyruvate + O2 -> Carbon dioxide + homogentisate | cytosol | 1.13.11.27 | (IG5_RS03930 or WP_000810910.1) or (WP_000810910.1 or IG5_RS03930) | -
Homogentisate:Oxygen 1, 2-Oxidoreductase (Decyclizing) | homogentisate + O2 -> 4-maleylacetoacetate + proton | cytosol | 1.13.11.5 | WP_000499906.1 or IG5_RS03940 | -
4-Hydroxyphenylpyruvate:oxygen oxidoreductase (decarboxylating) | 2 3-(4-hydroxyphenyl)pyruvate + O2 -> 2 4-hydroxyphenylacetate + 2 Carbon dioxide | cytosol | - | WP_000467253.1 | -
Tyrosine Transaminase | 2-Oxoglutarate + L-tyrosine <-> 3-(4-hydroxyphenyl)pyruvate + L-glutamate | cytosol | 2.6.1.1, 2.6.1.5, 2.6.1.57, 2.6.1.9 | 1053202.3.12_21.peg or 1053202.3.2392_17_20.peg or 1053202.3.2392_17_20.peg or 1053202.3.2419_16_21.peg or 1053202.3.2419_16_21.peg or 1053202.3.2816_21.peg or 1053202.3.3405_21.peg or 1053202.3.3431_21.peg or 1053202.3.3515_21.peg or 1053202.3.3578_21.peg or 1053202.3.3794_17_20.peg or 1053202.3.3794_17_20.peg or 1053202.3.3923_21.peg or 1053202.3.4670_21.peg or 1053202.3.7_21.peg | -
PrephenateNADP+ oxidoreductase(decarboxylating) | Nicotinamide adenine dinucleotide phosphate + Prephenate -> 3-(4-hydroxyphenyl)pyruvate + Carbon dioxide + Nicotinamide adenine dinucleotide phosphate - reduced | cytosol | 1.3.1.13 | IG5_RS18675 or WP_000335164.1 | -
ATP:[protein]-L-tyrosine O-phosphotransferase (receptor-type) | ATP + proton + Protein tyrosine <-> Protein Tyrosine Phosphate + ADP | cytosol | - | WP_000438987.1 or WP_000890217.1 or WP_000270716.1 or WP_000644080.1 or WP_000648907.1 or WP_016090911.1 or WP_000488134.1 or WP_000532280.1 | -

Genes: WP_001158487.1, IG5_RS17245, WP_000645240.1, WP_016091118.1, IG5_RS25975, WP_001215030.1, IG5_RS15375, IG5_RS03930, WP_000810910.1, WP_000467253.1, IG5_RS19100, WP_016091156.1, WP_000499906.1, IG5_RS03940, WP_000710079.1, WP_001214219.1, WP_000727478.1, 1053202.3.3793_15.peg, IG5_RS18675, WP_000335164.1, WP_000438987.1, WP_000890217.1, WP_000270716.1, WP_000644080.1, WP_000648907.1, WP_016090911.1, WP_000488134.1, WP_000532280.1, 1053202.3.12_21.peg, 1053202.3.2392_17_20.peg, 1053202.3.2419_16_21.peg, 1053202.3.2816_21.peg, 1053202.3.3405_21.peg, 1053202.3.3431_21.peg, 1053202.3.3515_21.peg, 1053202.3.3578_21.peg, 1053202.3.3794_17_20.peg, 1053202.3.3923_21.peg, 1053202.3.4670_21.peg, 1053202.3.7_21.peg